One subsystem of Model Exported from COBRA Toolbox (CarolinSchulte/bacteroid-metabolism), a genome-scale metabolic model of an organism or community that the file does not name: 4 reactions and 5 genes.

reaction | equation | compartment | EC | gene rule | PMID
aspartate aminotransferase - APT activity | Pyruvate + L-Aspartate -> Oxaloacetate + L-Alanine | cytosol_0 | 2.6.1.12 | RL_RS17735 | -
aspartate aminotransferase - GOT activity | 2-Oxoglutarate + L-Aspartate <-> L-Glutamate + Oxaloacetate | cytosol_0 | 2.6.1.1 | RL_RS17735 | -
glutamate synthase (NADPH) (GOGAT) | NADP + 2 L-Glutamate <-> NADPH + 2-Oxoglutarate + L-Glutamine + H+ | cytosol_0 | 1.4.1.13 | RL_RS21075 and RL_RS21080 | -
glutamine synthetase | ATP + NH3 + L-Glutamate -> ADP + Phosphate + L-Glutamine + H+ | cytosol_0 | 6.3.1.2 | RL_RS12340 or RL_RS18280 | -

Subsystem: Glutamine, glutamate, aspartate, asparagine, arginine, proline metabolism